RNA degradation - Rhodococcus sp. SGAir0479
KEGG pathway rhsq03018
Organism: Rhodococcus sp. SGAir0479 (Prokaryotes > Bacteria > Actinomycetota > Rhodococcus)
Projected from a reference pathway through KEGG orthologs, so not all of it need apply to this organism.
Only part of this genome's gene assignments is listed here.
Class: Genetic Information Processing > Folding, sorting and degradation

The correct processing, quality control and turnover of cellular RNA molecules are critical to many aspects in the expression of genetic information. In eukaryotes, two major pathways of mRNA decay exist and both pathways are initiated by poly(A) shortening of the mRNA. In the 5' to 3' pathway, this is followed by decapping which then permits the 5' to 3' exonucleolytic degradation of transcripts. In the 3' to 5' pathway, the exosome, a large multisubunit complex, plays a key role. The exosome exists in archaeal cells, too. In bacteria, endoribonuclease E, a key enzyme involved in RNA decay and processing, organizes a protein complex called degradosome. RNase E or R interacts with the phosphate-dependent exoribonuclease polynucleotide phosphorylase, DEAD-box helicases, and additional factors in the RNA-degrading complex.

[Genes]
dnaK (E7742_15755): molecular chaperone DnaK [K04043]
groL (E7742_13470): chaperonin GroEL [K04077; EC 5.6.1.7]
groL (E7742_15070): chaperonin GroEL [K04077; EC 5.6.1.7]
